long-chain fatty acid activation in an organism or community that the file does not name
Subsystem of Mada106 (Talon-Jost/SynCom), a genome-scale metabolic model of an organism or community that the file does not name. It holds 33 reactions and 4 genes.

reaction | equation | compartment | EC | gene rule | PMID
Butanoate:CoA ligase (AMP-forming) | ATP + CoA + Butyrate → PPi + H+ + AMP + Butyryl-CoA | cytosol | 6.2.1.3 | gnl_DSMZ_unitig_0_quiver_consensus_1199479_1197977 or gnl_DSMZ_unitig_0_quiver_consensus_1282971_1281625 or gnl_DSMZ_unitig_0_quiver_consensus_502272_503708 or gnl_DSMZ_unitig_0_quiver_consensus_905766_904294 | -
Palmitate:CoA ligase (AMP-forming) | ATP + CoA + Palmitate → PPi + H+ + AMP + Palmitoyl-CoA | cytosol | 6.2.1.3 | gnl_DSMZ_unitig_0_quiver_consensus_1199479_1197977 or gnl_DSMZ_unitig_0_quiver_consensus_1282971_1281625 or gnl_DSMZ_unitig_0_quiver_consensus_502272_503708 or gnl_DSMZ_unitig_0_quiver_consensus_905766_904294 | -
FACOAL140(ISO) | ATP + CoA + fa1 → PPi + AMP + fa1coa | cytosol | 6.2.1.3 | gnl_DSMZ_unitig_0_quiver_consensus_1199479_1197977 or gnl_DSMZ_unitig_0_quiver_consensus_1282971_1281625 or gnl_DSMZ_unitig_0_quiver_consensus_502272_503708 or gnl_DSMZ_unitig_0_quiver_consensus_905766_904294 | -
FACOAL150(anteiso) | ATP + CoA + fa4 → PPi + AMP + fa4coa | cytosol | 6.2.1.3 | gnl_DSMZ_unitig_0_quiver_consensus_1199479_1197977 or gnl_DSMZ_unitig_0_quiver_consensus_1282971_1281625 or gnl_DSMZ_unitig_0_quiver_consensus_502272_503708 or gnl_DSMZ_unitig_0_quiver_consensus_905766_904294 | -
FACOAL150(ISO) | ATP + CoA + fa3 → PPi + AMP + fa3coa | cytosol | 6.2.1.3 | gnl_DSMZ_unitig_0_quiver_consensus_1199479_1197977 or gnl_DSMZ_unitig_0_quiver_consensus_1282971_1281625 or gnl_DSMZ_unitig_0_quiver_consensus_502272_503708 or gnl_DSMZ_unitig_0_quiver_consensus_905766_904294 | -
FACOAL160(ISO) | ATP + CoA + fa6 → PPi + AMP + fa6coa | cytosol | 6.2.1.3 | gnl_DSMZ_unitig_0_quiver_consensus_1199479_1197977 or gnl_DSMZ_unitig_0_quiver_consensus_1282971_1281625 or gnl_DSMZ_unitig_0_quiver_consensus_502272_503708 or gnl_DSMZ_unitig_0_quiver_consensus_905766_904294 | -
FACOAL170(anteiso) | ATP + CoA + fa12 → PPi + AMP + fa12coa | cytosol | 6.2.1.3 | gnl_DSMZ_unitig_0_quiver_consensus_1199479_1197977 or gnl_DSMZ_unitig_0_quiver_consensus_1282971_1281625 or gnl_DSMZ_unitig_0_quiver_consensus_502272_503708 or gnl_DSMZ_unitig_0_quiver_consensus_905766_904294 | -
FACOAL170(ISO) | ATP + CoA + fa11 → PPi + AMP + fa11coa | cytosol | 6.2.1.3 | gnl_DSMZ_unitig_0_quiver_consensus_1199479_1197977 or gnl_DSMZ_unitig_0_quiver_consensus_1282971_1281625 or gnl_DSMZ_unitig_0_quiver_consensus_502272_503708 or gnl_DSMZ_unitig_0_quiver_consensus_905766_904294 | -
acyl-coenzyme A ligase | ATP + CoA + Myristic acid → PPi + H+ + AMP + Myristoyl-CoA | cytosol | 6.2.1.3 | gnl_DSMZ_unitig_0_quiver_consensus_1199479_1197977 or gnl_DSMZ_unitig_0_quiver_consensus_1282971_1281625 or gnl_DSMZ_unitig_0_quiver_consensus_502272_503708 or gnl_DSMZ_unitig_0_quiver_consensus_905766_904294 | -
fatty-acid-CoA ligase (decanoate transport via vectoral Co-A coupling) | ATP [cytosol] + CoA [cytosol] + H+ [extracellular space] + Decanoate [extracellular space] → PPi [cytosol] + 2 H+ [cytosol] + AMP [cytosol] + Decanoyl-CoA [cytosol] | several | 6.2.1.3 | gnl_DSMZ_unitig_0_quiver_consensus_1199479_1197977 or gnl_DSMZ_unitig_0_quiver_consensus_1282971_1281625 or gnl_DSMZ_unitig_0_quiver_consensus_502272_503708 or gnl_DSMZ_unitig_0_quiver_consensus_905766_904294 | -
fatty-acid-CoA ligase (dodecanoate transport via vectoral Co-A coupling) | ATP [cytosol] + CoA [cytosol] + H+ [extracellular space] + ddca [extracellular space] → PPi [cytosol] + 2 H+ [cytosol] + AMP [cytosol] + Lauroyl-CoA [cytosol] | several | 6.2.1.3 | gnl_DSMZ_unitig_0_quiver_consensus_1199479_1197977 or gnl_DSMZ_unitig_0_quiver_consensus_1282971_1281625 or gnl_DSMZ_unitig_0_quiver_consensus_502272_503708 or gnl_DSMZ_unitig_0_quiver_consensus_905766_904294 | -
fatty-acid-CoA ligase (tetradecanoate transport via vectoral Co-A coupling) | ATP [cytosol] + CoA [cytosol] + H+ [extracellular space] + Myristic acid [extracellular space] → PPi [cytosol] + 2 H+ [cytosol] + AMP [cytosol] + Myristoyl-CoA [cytosol] | several | 6.2.1.3 | gnl_DSMZ_unitig_0_quiver_consensus_1199479_1197977 or gnl_DSMZ_unitig_0_quiver_consensus_1282971_1281625 or gnl_DSMZ_unitig_0_quiver_consensus_502272_503708 or gnl_DSMZ_unitig_0_quiver_consensus_905766_904294 | -
fatty-acid-CoA ligase (tetradecenoate transport via vectoral Co-A coupling) | ATP [cytosol] + CoA [cytosol] + H+ [extracellular space] + tetradecenoate [extracellular space] → PPi [cytosol] + H+ [cytosol] + AMP [cytosol] + Tetradecenoyl-CoA [cytosol] | several | 6.2.1.3 | gnl_DSMZ_unitig_0_quiver_consensus_1199479_1197977 or gnl_DSMZ_unitig_0_quiver_consensus_1282971_1281625 or gnl_DSMZ_unitig_0_quiver_consensus_502272_503708 or gnl_DSMZ_unitig_0_quiver_consensus_905766_904294 | -
fatty-acid-CoA ligase (hexadecanoate transport via vectoral Co-A coupling) | ATP [cytosol] + CoA [cytosol] + H+ [extracellular space] + Palmitate [extracellular space] → PPi [cytosol] + 2 H+ [cytosol] + AMP [cytosol] + Palmitoyl-CoA [cytosol] | several | 6.2.1.3 | gnl_DSMZ_unitig_0_quiver_consensus_1199479_1197977 or gnl_DSMZ_unitig_0_quiver_consensus_1282971_1281625 or gnl_DSMZ_unitig_0_quiver_consensus_502272_503708 or gnl_DSMZ_unitig_0_quiver_consensus_905766_904294 | -
fatty-acid-CoA ligase (hexadecenoate transport via vectoral Co-A coupling) | ATP [cytosol] + CoA [cytosol] + H+ [extracellular space] + hexadecenoate [extracellular space] → PPi [cytosol] + H+ [cytosol] + AMP [cytosol] + Hexadecenoyl-CoA [cytosol] | several | 6.2.1.3 | gnl_DSMZ_unitig_0_quiver_consensus_1199479_1197977 or gnl_DSMZ_unitig_0_quiver_consensus_1282971_1281625 or gnl_DSMZ_unitig_0_quiver_consensus_502272_503708 or gnl_DSMZ_unitig_0_quiver_consensus_905766_904294 | -
fatty-acid-CoA ligase (octadecanoate transport via vectoral Co-A coupling) | ATP [cytosol] + CoA [cytosol] + H+ [extracellular space] + ocdca [extracellular space] → PPi [cytosol] + 2 H+ [cytosol] + AMP [cytosol] + strcoa [cytosol] | several | 6.2.1.3 | gnl_DSMZ_unitig_0_quiver_consensus_1199479_1197977 or gnl_DSMZ_unitig_0_quiver_consensus_1282971_1281625 or gnl_DSMZ_unitig_0_quiver_consensus_502272_503708 or gnl_DSMZ_unitig_0_quiver_consensus_905766_904294 | -
fatty-acid-CoA ligase (octadecenoate transport via vectoral Co-A coupling) | ATP [cytosol] + CoA [cytosol] + H+ [extracellular space] + octadecenoate [extracellular space] → PPi [cytosol] + H+ [cytosol] + AMP [cytosol] + Octadecenoyl-CoA [cytosol] | several | 6.2.1.3 | gnl_DSMZ_unitig_0_quiver_consensus_1199479_1197977 or gnl_DSMZ_unitig_0_quiver_consensus_1282971_1281625 or gnl_DSMZ_unitig_0_quiver_consensus_502272_503708 or gnl_DSMZ_unitig_0_quiver_consensus_905766_904294 | -
fatty-acid-CoA ligase (hexanoate transport via vectoral Co-A coupling) | ATP [cytosol] + CoA [cytosol] + H+ [extracellular space] + Hexanoate [extracellular space] → PPi [cytosol] + 2 H+ [cytosol] + AMP [cytosol] + Hexanoyl-CoA [cytosol] | several | 6.2.1.3 | gnl_DSMZ_unitig_0_quiver_consensus_1199479_1197977 or gnl_DSMZ_unitig_0_quiver_consensus_1282971_1281625 or gnl_DSMZ_unitig_0_quiver_consensus_502272_503708 or gnl_DSMZ_unitig_0_quiver_consensus_905766_904294 | -
fatty-acid-CoA ligase (octanoate transport via vectoral Co-A coupling) | ATP [cytosol] + CoA [cytosol] + H+ [extracellular space] + octanoate [extracellular space] → PPi [cytosol] + 2 H+ [cytosol] + AMP [cytosol] + Octanoyl-CoA [cytosol] | several | 6.2.1.3 | gnl_DSMZ_unitig_0_quiver_consensus_1199479_1197977 or gnl_DSMZ_unitig_0_quiver_consensus_1282971_1281625 or gnl_DSMZ_unitig_0_quiver_consensus_502272_503708 or gnl_DSMZ_unitig_0_quiver_consensus_905766_904294 | -
octanoyl-CoA ligase | ATP + CoA + octanoate → PPi + H+ + AMP + Octanoyl-CoA | cytosol | 6.2.1.3 | gnl_DSMZ_unitig_0_quiver_consensus_1199479_1197977 or gnl_DSMZ_unitig_0_quiver_consensus_1282971_1281625 or gnl_DSMZ_unitig_0_quiver_consensus_502272_503708 or gnl_DSMZ_unitig_0_quiver_consensus_905766_904294 | -
fatty-acid--CoA ligase (octadecynoate) | ATP + CoA + octadecynoate → PPi + AMP + Octadecynoyl-CoA | cytosol | 6.2.1.3 | gnl_DSMZ_unitig_0_quiver_consensus_1199479_1197977 or gnl_DSMZ_unitig_0_quiver_consensus_1282971_1281625 or gnl_DSMZ_unitig_0_quiver_consensus_502272_503708 or gnl_DSMZ_unitig_0_quiver_consensus_905766_904294 | -
acyl-coenzyme A ligase | ATP + CoA + ocdca → PPi + H+ + AMP + strcoa | cytosol | 6.2.1.3 | gnl_DSMZ_unitig_0_quiver_consensus_1199479_1197977 or gnl_DSMZ_unitig_0_quiver_consensus_1282971_1281625 or gnl_DSMZ_unitig_0_quiver_consensus_502272_503708 or gnl_DSMZ_unitig_0_quiver_consensus_905766_904294 | -
acyl-coenzyme A ligase | ATP + CoA + ddca → PPi + H+ + AMP + Lauroyl-CoA | cytosol | 6.2.1.3 | gnl_DSMZ_unitig_0_quiver_consensus_1199479_1197977 or gnl_DSMZ_unitig_0_quiver_consensus_1282971_1281625 or gnl_DSMZ_unitig_0_quiver_consensus_502272_503708 or gnl_DSMZ_unitig_0_quiver_consensus_905766_904294 | -
fatty-acid--CoA ligase (decanoate), peroxisomal | ATP + CoA + Decanoate → PPi + H+ + AMP + Decanoyl-CoA | cytosol | 6.2.1.3 | gnl_DSMZ_unitig_0_quiver_consensus_1199479_1197977 or gnl_DSMZ_unitig_0_quiver_consensus_1282971_1281625 or gnl_DSMZ_unitig_0_quiver_consensus_502272_503708 or gnl_DSMZ_unitig_0_quiver_consensus_905766_904294 | -
fatty-acid--CoA ligase (Iso-C16:1) | ATP + CoA + Fatty acid (Iso-C16:1) ⇌ PPi + H+ + AMP + Iso-C16:1 CoA | cytosol | 6.2.1.3 | gnl_DSMZ_unitig_0_quiver_consensus_1199479_1197977 or gnl_DSMZ_unitig_0_quiver_consensus_1282971_1281625 or gnl_DSMZ_unitig_0_quiver_consensus_502272_503708 or gnl_DSMZ_unitig_0_quiver_consensus_905766_904294 | -
fatty-acid--CoA ligase (anteiso-C17:1) | ATP + CoA + Fatty acid (Anteiso-C17:1) ⇌ PPi + H+ + AMP + Anteiso-C17:1 CoA | cytosol | 6.2.1.3 | gnl_DSMZ_unitig_0_quiver_consensus_1199479_1197977 or gnl_DSMZ_unitig_0_quiver_consensus_1282971_1281625 or gnl_DSMZ_unitig_0_quiver_consensus_502272_503708 or gnl_DSMZ_unitig_0_quiver_consensus_905766_904294 | -
fatty-acid--CoA ligase (Iso-C17:1) | ATP + CoA + Fatty acid (Iso-C17:1) ⇌ PPi + H+ + AMP + Iso-C17:1 CoA | cytosol | 6.2.1.3 | gnl_DSMZ_unitig_0_quiver_consensus_1199479_1197977 or gnl_DSMZ_unitig_0_quiver_consensus_1282971_1281625 or gnl_DSMZ_unitig_0_quiver_consensus_502272_503708 or gnl_DSMZ_unitig_0_quiver_consensus_905766_904294 | -
fatty-acid--CoA ligase (Iso-C14:0) | ATP + CoA + fa1 → PPi + AMP + Iso-C14:0 CoA | cytosol | 6.2.1.3 | gnl_DSMZ_unitig_0_quiver_consensus_1199479_1197977 or gnl_DSMZ_unitig_0_quiver_consensus_1282971_1281625 or gnl_DSMZ_unitig_0_quiver_consensus_502272_503708 or gnl_DSMZ_unitig_0_quiver_consensus_905766_904294 | -
fatty-acid--CoA ligase (anteiso-C15:0) | ATP + CoA + fa4 → PPi + AMP + Anteiso-C15:0 CoA | cytosol | 6.2.1.3 | gnl_DSMZ_unitig_0_quiver_consensus_1199479_1197977 or gnl_DSMZ_unitig_0_quiver_consensus_1282971_1281625 or gnl_DSMZ_unitig_0_quiver_consensus_502272_503708 or gnl_DSMZ_unitig_0_quiver_consensus_905766_904294 | -
fatty-acid--CoA ligase (Iso-C15:0) | ATP + CoA + fa3 → PPi + AMP + Iso-C15:0 CoA | cytosol | 6.2.1.3 | gnl_DSMZ_unitig_0_quiver_consensus_1199479_1197977 or gnl_DSMZ_unitig_0_quiver_consensus_1282971_1281625 or gnl_DSMZ_unitig_0_quiver_consensus_502272_503708 or gnl_DSMZ_unitig_0_quiver_consensus_905766_904294 | -
fatty-acid--CoA ligase (Iso-C16:0) | ATP + CoA + fa6 → PPi + AMP + Iso-C16:0 CoA | cytosol | 6.2.1.3 | gnl_DSMZ_unitig_0_quiver_consensus_1199479_1197977 or gnl_DSMZ_unitig_0_quiver_consensus_1282971_1281625 or gnl_DSMZ_unitig_0_quiver_consensus_502272_503708 or gnl_DSMZ_unitig_0_quiver_consensus_905766_904294 | -
fatty-acid--CoA ligase (Iso-C17:0) | ATP + CoA + fa11 → PPi + AMP + Iso-C17:0 CoA | cytosol | 6.2.1.3 | gnl_DSMZ_unitig_0_quiver_consensus_1199479_1197977 or gnl_DSMZ_unitig_0_quiver_consensus_1282971_1281625 or gnl_DSMZ_unitig_0_quiver_consensus_502272_503708 or gnl_DSMZ_unitig_0_quiver_consensus_905766_904294 | -
acyl coa transferase (c18:1(c9)) | ATP + CoA + Oleate → PPi + H+ + AMP + cis-octadec-9-enoyl-coa | cytosol | 6.2.1.3 | gnl_DSMZ_unitig_0_quiver_consensus_1199479_1197977 or gnl_DSMZ_unitig_0_quiver_consensus_1282971_1281625 or gnl_DSMZ_unitig_0_quiver_consensus_502272_503708 or gnl_DSMZ_unitig_0_quiver_consensus_905766_904294 | -